One subsystem of SRR9275310.asm1 (Gibbons-Lab/2021_microbiome_course_data), a genome-scale metabolic model of an organism or community that the file does not name: 8 reactions and 10 genes.
The model file names no subsystems; reactions are grouped by the subsystem or pathway that their identifiers have in BiGG, VMH, KEGG or MetaCyc, so a group may be only a fragment of its pathway.

1. 1,3-propanediol dehydrogenase, EC 1.1.1.202
   3-Hydroxypropanal + H+ + NADH <=> 1,3-Propanediol + NAD+  (cytosol)
   Genes: k141_753_46

2. Glycerol-3-phosphate dehydrogenase (FAD), EC 1.1.5.3, 1.1.99.5
   FAD + Glycerol 3-phosphate <=> Dihydroxyacetone phosphate + FADH2  (cytosol)
   Genes: k141_1307_2

3. Isobutyryl-CoA mutase, EC 5.4.99.13
   Butanoyl-CoA <=> Isobutyryl-CoA  (cytosol)
   Genes: k141_373_15

4. Inositol 2-dehydrogenase, EC 1.1.1.18
   Myo-Inositol + NAD+ => 2-Inosose + H+ + NADH  (cytosol)
   Genes: k141_195_104 or k141_728_54

5. 3-oxoacid CoA-transferase (Succinyl-CoA: acetoacetate), EC 2.8.3.5
   Acetoacetate + Succinyl-CoA <=> Acetoacetyl-CoA + Succinate  (cytosol)
   Genes: k141_160_217

6. Fumarate reductase / succinate dehydrogenase (irreversible) (periplasmic, membrane potential dissipating)
   2 H+ [periplasm] + Menaquinone 8 [cytosol] + Succinate [cytosol] => Fumarate [cytosol] + 2 H+ [cytosol] + Menaquinol 8 [cytosol]
   Genes: k141_1764_83 and k141_1764_84 and k141_1764_85

7. Pyruvate,phosphate dikinase., EC 2.7.9.1
   ATP + Phosphate + Pyruvate => AMP + H+ + Phosphoenolpyruvate + Diphosphate  (cytosol)
   Genes: k141_1967_91

8. Vinylacetyl-CoA Delta-isomerase, EC 5.3.3.3
   Vinylacetyl-CoA <=> Crotonoyl-CoA  (cytosol)

Genes: k141_753_46, k141_1764_83, k141_1764_84, k141_1764_85, k141_1307_2, k141_373_15, k141_195_104, k141_728_54, k141_160_217, k141_1967_91

Subsystem: Central Metabolism